Enterococcus faecium 504 (maitevs/proyecto_redes): Cofactor and Prosthetic Group Biosynthesis
Organism: Enterococcus faecium 504
55 reactions and 55 genes.
The model file names no subsystems; reactions are grouped by the subsystem or pathway that their identifiers have in BiGG, VMH, KEGG or MetaCyc, so a group may be only a fragment of its pathway.

1. Gamma-Glutamylcysteine Synthetase, EC 6.3.2.2
   ATP-energy + L-cysteine + L-glutamate -> ADP + Gamma-L-glutamyl-L-cysteine + H+ + phosphate  (cytosol)
   Genes: HMPREF1347_RS10220

2. Glutathione Synthetase, EC 6.3.2.3
   ATP-energy + Glycine + Gamma-L-glutamyl-L-cysteine -> ADP + phosphate + Reduced glutathione  (cytosol)
   Genes: HMPREF1347_RS10220

3. Pyridoxal Kinase, EC 2.7.1.35
   ATP-energy + Pyridoxal -> ADP + H+ + Pyridoxal 5-phosphate  (cytosol)
   Genes: 1134805.3.1370_12.peg

4. Isopentenyl-Diphosphate D-Isomerase, EC 5.3.3.2
   Isopentenyl diphosphate <-> Dimethylallyl diphosphate  (cytosol)
   Genes: HMPREF1347_RS12185

5. Dimethylallyltranstransferase, EC 2.5.1.1
   Dimethylallyl diphosphate + Isopentenyl diphosphate -> Diphosphate + Geranyl diphosphate + H+  (cytosol)
   Genes: unknown genes and HMPREF1347_RS12540

6. Geranyltranstransferase, EC 2.5.1.10
   Geranyl diphosphate + Isopentenyl diphosphate -> Farnesyl diphosphate + Diphosphate  (cytosol)
   Genes: unknown genes and HMPREF1347_RS12540) or HMPREF1347_RS12540

7. Undecaprenyl diphosphate synthase, EC 2.5.1, 2.5.1.31, 2.5.1.
   Farnesyl diphosphate + 8 Isopentenyl diphosphate -> 8 Diphosphate + Undecaprenyl diphosphate  (cytosol)
   Genes: HMPREF1347_RS16000

8. Cobinamide adenyltransferase, EC 2.5.1.17
   ATP-energy + Cobinamide + H+ <-> Adenosyl cobinamide + Triphosphate(5-)  (cytosol)

9. Adenosyl cobinamide kinase, EC 2.7.1.156
   Adenosyl cobinamide + ATP-energy -> Adenosyl cobinamide phosphate + ADP + H+  (cytosol)
   Genes: HMPREF1347_RS05140

10. Adenosyl cobinamide phosphate guanyltransferase, EC 2.7.7.62
   Adenosyl cobinamide phosphate + GTP + H+ -> Adenosine-GDP-cobinamide + Diphosphate  (cytosol)

11. Adenosylcobalamin 5-phosphate synthase, EC 2.7.8.26
   Adenosine-GDP-cobinamide + N1-(alpha-D-ribosyl)-5,6-dimethylbenzimidazole -> Adenosylcobalamin + GMP + H+  (cytosol)

12. Nicotinate-nucleotide dimethylbenzimidazole phosphoribosyltransferase, EC 2.4.2.21
   5,6-Dimethylbenzimidazole + Nicotinate-D-ribonucleotide -> N1-(5-Phospho-alpha-D-ribosyl)-5,6-dimethylbenzimidazole + H+ + Nicotinate  (cytosol)

13. Alpha-ribazole 5-phosphate phosphatase, EC 3.1.3.73
   N1-(5-Phospho-alpha-D-ribosyl)-5,6-dimethylbenzimidazole + H2O -> phosphate + N1-(alpha-D-ribosyl)-5,6-dimethylbenzimidazole  (cytosol)

14. 2-octaprenyl-6-methoxyphenol hydroxylase (anaerobic)
   2-Octaprenyl-6-methoxyphenol + 2 ATP-energy + 3 H2O + NAD+ -> 2-Octaprenyl-6-methoxy-1,4-benzoquinol + 2 ADP + 3 H+ + NADH + 2 phosphate  (cytosol)

15. 2-Octaprenyl-6-methoxy-benzoquinol methylase, EC 2.1.1.201
   2-Octaprenyl-6-methoxy-1,4-benzoquinol + S-Adenosyl-L-methionine -> 2-Octaprenyl-3-methyl-6-methoxy- 1,4-benzoquinol + S-Adenosyl-L-homocysteine + H+  (cytosol)

16. 2-Octaprenyl-3-methyl-6-methoxy-1,4-benzoquinol hydroxylase (anaerobic)
   2-Octaprenyl-3-methyl-6-methoxy- 1,4-benzoquinol + 2 ATP-energy + 3 H2O + NAD+ -> 2-Octaprenyl-3-methyl-5-hydroxy-6-methoxy-1,4-benzoquinol + 2 ADP + 3 H+ + NADH + 2 phosphate  (cytosol)

17. 3-Dimethylubiquinonol 3-methyltransferase, EC 2.1.1.64
   2-Octaprenyl-3-methyl-5-hydroxy-6-methoxy-1,4-benzoquinol + S-Adenosyl-L-methionine -> S-Adenosyl-L-homocysteine + H+ + Ubiquinol-8  (cytosol)

18. Oxygen Independent coproporphyrinogen-III oxidase, EC 1.3.98.3, 1.3.99.22
   2 S-Adenosyl-L-methionine + Coproporphyrinogen III -> 2 CO2 + 2 5-Deoxyadenosine + 2 L-methionine + Protoporphyrinogen IX  (cytosol)

19. 5-deoxyadenosine nuclosidase
   5-Deoxyadenosine + H2O -> 5-deoxyribose + Adenine  (cytosol)

20. Acyl-carrier protein synthase, EC 2.7.8.7
   Apoprotein [Acyl Carrier Protein] + CoA -> Acyl carrier protein + H+ + Adenosine 3,5-bismonophosphate(4-)  (cytosol)
   Genes: HMPREF1347_RS12080

21. Coproporphyrinogen Oxidase (O2 Required), EC 1.3.3.3
   Coproporphyrinogen III + 2 H+ + O2 -> 2 CO2 + 2 H2O + Protoporphyrinogen IX  (cytosol)
   Genes: HMPREF1347_RS13515

22. Dihydrofolate synthase, EC 6.3.2.12, 6.3.2.17
   ATP-energy + Dihydropteroate + L-glutamate -> ADP + 7,8-Dihydrofolate + H+ + phosphate  (cytosol)
   Genes: 1134805.3.2387_11_19.peg

23. Dihydrofolate Reductase, EC 1.5.1.3
   7,8-Dihydrofolate + H+ + NADPH <-> NADP+ + 5,6,7,8-Tetrahydrofolate  (cytosol)
   Genes: 1134805.3.1576_12.peg or 1134805.3.2488_12.peg or 1134805.3.2643_12.peg

24. Dephospho Coenzyme A Kinase, EC 2.7.1.24
   ATP-energy + Dephospho-CoA -> ADP + CoA + H+  (cytosol)
   Genes: 1134805.3.1145_12.peg

25. Erythrose 4-phosphate dehydrogenase, EC 1.2.1.72
   D-Erythrose 4-phosphate + H2O + NAD+ <-> 4-Phospho-D-erythronate + 2 H+ + NADH  (cytosol)
   Genes: 1134805.3.1688.peg or 1134805.3.2242.peg

26. Erythronate 4-phosphate (4per) dehydrogenase, EC 1.1.1.290
   4-Phospho-D-erythronate + NAD+ <-> H+ + NADH + 2-Oxo-3-hydroxy-4-phosphobutanoate  (cytosol)
   Genes: 1134805.3.1966_4.peg or 1134805.3.322_4.peg

27. Glutamyl-tRNA synthetase, EC 6.1.1, 6.1.1.17, 6.1.1.24
   ATP-energy + L-glutamate + TRNA (Glu) -> AMP + L-Glutamyl-tRNA(Glu) + Diphosphate  (cytosol)
   Genes: HMPREF1347_RS14750

28. GTP diphosphokinase, EC 2.7.6.5
   ATP-energy + GTP -> AMP + Guanosine 3-diphosphate 5-triphosphate + H+  (cytosol)
   Genes: HMPREF1347_RS05975 or (HMPREF1347_RS06080 or E6A31_RS11775 [WP_002289096.1] or yjbM [WP_002289848.1])

29. Hydroxymethylpyrimidine kinase (ATP), EC 2.7.1.49
   4-Amino-5-hydroxymethyl-2-methylpyrimidine + ATP-energy -> 4-Amino-2-methyl-5-phosphomethylpyrimidine + ADP + H+  (cytosol)
   Genes: HMPREF1347_RS15175

30. Phosphomethylpyrimidine kinase, EC 2.7.4.7
   4-Amino-2-methyl-5-phosphomethylpyrimidine + ATP-energy -> 2-Methyl-4-amino-5-hydroxymethylpyrimidine diphosphate + ADP  (cytosol)
   Genes: 1134805.3.2431_18.peg

31. 2-C-methyl-D-erythritol 4-phosphate cytidylyltransferase, EC 2.7.7.60
   2-C-methyl-D-erythritol 4-phosphate + CTP + H+ -> 4-(cytidine 5-diphospho)-2-C-methyl-D-erythritol + Diphosphate  (cytosol)
   Genes: WP_002297058.1 or WP_025478283.1 or HMPREF1347_RS12845

32. 4-(cytidine 5-diphospho)-2-C-methyl-D-erythritol kinase, EC 2.7.1.148
   4-(cytidine 5-diphospho)-2-C-methyl-D-erythritol + ATP-energy -> 2-phospho-4-(cytidine 5-diphospho)-2-C-methyl-D-erythritol + ADP + H+  (cytosol)
   Genes: HMPREF1347_RS14655

33. NAD Kinase, EC 2.7.1.23
   ATP-energy + NAD+ -> ADP + H+ + NADP+  (cytosol)
   Genes: WP_002318543.1 or HMPREF1347_RS06085

34. NAD synthase (nh3), EC 6.3.1.5, 6.3.5.1
   ATP-energy + Deamino-NAD+ + Ammonium -> AMP + H+ + NAD+ + Diphosphate  (cytosol)
   Genes: 1134805.3.678.peg

35. Octaprenyl-hydroxybenzoate decarboxylase, EC 4.1.1.98
   3-Octaprenyl-4-hydroxybenzoate + H+ -> 2-Octaprenylphenol + CO2  (cytosol)
   Genes: 1134805.3.1524_6.peg

36. 2-Octaprenylphenol hydroxylase (anaerobic)
   2-Octaprenylphenol + 2 ATP-energy + 3 H2O + NAD+ -> 2-Octaprenyl-6-hydroxyphenol + 2 ADP + 3 H+ + NADH + 2 phosphate  (cytosol)

37. Pantothenate Kinase, EC 2.7.1.33
   ATP-energy + (R)-Pantothenate -> D-4-Phosphopantothenate + ADP + H+  (cytosol)
   Genes: 1134805.3.1488_7.peg

38. Phosphopantothenoylcysteine Decarboxylase, EC 4.1.1.36
   N-((R)-4-Phosphopantothenoyl)-L-cysteine + H+ -> CO2 + Pantetheine 4-phosphate  (cytosol)
   Genes: 1134805.3.2562.peg

39. Riboflavin Kinase, EC 2.7.1.26
   ATP-energy + Riboflavin -> ADP + FMN + H+  (cytosol)
   Genes: 1134805.3.2595_17_19.peg

40. FMN Adenylyltransferase, EC 2.7.7.2
   ATP-energy + FMN -> Diphosphate + FAD  (cytosol)
   Genes: 1134805.3.2595_17_19.peg

41. Isochorismate synthase, EC 5.4.4.2
   Chorismate <-> Isochorismate  (cytosol)

42. Isochorismatase, EC 3.3.2.1
   H2O + Isochorismate -> 2,3-Dihydro-2,3-dihydroxybenzoate + Pyruvate  (cytosol)
   Genes: WP_002318487.1 or WP_002318533.1 or HMPREF1347_RS09670 or HMPREF1347_RS15645 or WP_002377713.1 or WP_025478215.1

43. 1-deoxy-D-xylulose 5-phosphate synthase, EC 2.2.1.7
   Glyceraldehyde 3-phosphate + H+ + Pyruvate -> CO2 + 1-deoxy-D-xylulose 5-phosphate  (cytosol)
   Genes: 1134805.3.1312.peg

44. Thiazole phosphate synthesis
   ATP-energy + L-cysteine + 1-deoxy-D-xylulose 5-phosphate + L-tyrosine -> 4-Hydroxy-benzyl alcohol + 4-Methyl-5-(2-phosphoethyl)-thiazole + L-alanine + AMP + CO2 + H2O + Diphosphate  (cytosol)
   Genes: unknown genes and (HMPREF1347_RS14950 or E6A31_RS02355 [WP_002295158.1] or HMPREF1347_RS05395 or WP_002375563.1 or E6A31_RS02360 [WP_002286736.1]) and unknown genes

45. Nicotinamidase, EC 3.5.1.19
   H2O + Nicotinamide -> Nicotinate + Ammonium  (cytosol)
   Genes: HMPREF1347_RS07010

46. O-succinylbenzoate-CoA synthase, EC 4.2.1.113
   2-Succinyl-6-hydroxy-2,4-cyclohexadiene-1-carboxylate -> H2O + O-Succinylbenzoate  (cytosol)

47. O-succinylbenzoate-CoA ligase, EC 6.2.1.26
   ATP-energy + CoA + O-Succinylbenzoate -> AMP + Diphosphate + O-Succinylbenzoyl-CoA  (cytosol)

48. Naphthoate synthase, EC 4.1.3.36
   O-Succinylbenzoyl-CoA -> CoA + 1,4-Dihydroxy-2-naphthoate  (cytosol)

49. 1,4-dihydroxy-2-naphthoate octaprenyltransferase, EC 2.5.1.74
   All-trans-Octaprenyl diphosphate + 1,4-Dihydroxy-2-naphthoate -> CO2 + Diphosphate + 2-Demethylmenaquinol 8  (cytosol)

50. S-adenosylmethione:2-demthylmenaquinole methyltransferase (menaquinone 8), EC 2.1.1.163
   2-Demethylmenaquinol 8 + S-Adenosyl-L-methionine -> S-Adenosyl-L-homocysteine + H+ + Menaquinol 8  (cytosol)

51. 1,4-dihydroxy-2-naphthoate octaprenyltransferase
   1,4-Dihydroxy-2-naphthoate + All-trans-Octaprenyl diphosphate -> 2-Demethylmenaquinone 8 + CO2 + H+ + Diphosphate  (cytosol)
   Genes: 1134805.3.1726.peg

52. Nicotinamide-nucleotide adenylyltransferase, EC 2.7.7.1, 2.7.7.18
   ATP-energy + H+ + NMN -> NAD+ + Diphosphate  (cytosol)
   Genes: HMPREF1347_RS08135

53. 2-dehydropantoate 2-reductase, EC 1.1.1.169
   2-Dehydropantoate + H+ + NADPH -> NADP+ + (R)-Pantoate  (cytosol)
   Genes: 1134805.3.2004.peg or 1134805.3.852.peg

54. Flavin reductase (NAD), EC 1.5.1.36, 1.5.1.41
   H+ + NADH + Riboflavin -> NAD+ + Reduced riboflavin  (cytosol)
   Genes: HMPREF1347_RS12525

55. Thiamine-phosphate kinase, EC 2.7.4.16
   ATP-energy + Thiamin monophosphate -> ADP + Thiamine diphosphate  (cytosol)
   Genes: HMPREF1347_RS12190 or WP_002377004.1

Genes: HMPREF1347_RS10220, 1134805.3.1370_12.peg, HMPREF1347_RS12185, HMPREF1347_RS05140, HMPREF1347_RS12080, HMPREF1347_RS14655, HMPREF1347_RS13515, 1134805.3.1576_12.peg, 1134805.3.2488_12.peg, 1134805.3.2643_12.peg, 1134805.3.2387_11_19.peg, HMPREF1347_RS12540, 1134805.3.1145_12.peg, 1134805.3.1312.peg, 1134805.3.1688.peg, 1134805.3.2242.peg, 1134805.3.2595_17_19.peg, HMPREF1347_RS14750, HMPREF1347_RS05975, HMPREF1347_RS06080, E6A31_RS11775, yjbM, HMPREF1347_RS15175, WP_002297058.1, WP_025478283.1, HMPREF1347_RS12845, WP_002318543.1, HMPREF1347_RS06085, 1134805.3.678.peg, 1134805.3.1524_6.peg, 1134805.3.2431_18.peg, 1134805.3.1488_7.peg, 1134805.3.2562.peg, HMPREF1347_RS14950, E6A31_RS02355, HMPREF1347_RS05395, WP_002375563.1, E6A31_RS02360, WP_002318487.1, WP_002318533.1, HMPREF1347_RS09670, HMPREF1347_RS15645, WP_002377713.1, WP_025478215.1, HMPREF1347_RS07010, 1134805.3.1966_4.peg, 1134805.3.322_4.peg, HMPREF1347_RS16000, HMPREF1347_RS08135, 1134805.3.2004.peg, 1134805.3.852.peg, HMPREF1347_RS12525, 1134805.3.1726.peg, HMPREF1347_RS12190, WP_002377004.1